One subsystem of 2702.194 (emmamglass/bacterialvaginosis_interactions), a genome-scale metabolic model of Gardnerella vaginalis: 5 reactions and 5 genes.
The model file names no subsystems; reactions are grouped by the subsystem or pathway that their identifiers have in BiGG, VMH, KEGG or MetaCyc, so a group may be only a fragment of its pathway.
The model names genes by KEGG entries, such as aad:TC41_0457. These are probably homologs, not this organism's own genes.

1. 5-Oxopent-3-ene-1,2,5-tricarboxylate carboxy-lyase, EC 4.1.1.68
   5-Carboxy-2-oxohept-3-enedioate + H+ -> 2-Hydroxyhepta-2,4-dienedioate + CO2  (cytosol)
   Genes: aad:TC41_0457

2. rxn02885, EC 5.3.2.M1, 5.3.3.-
   2-Oxohept-3-enedioate <-> 2-Hydroxyhepta-2,4-dienedioate  (cytosol)
   Genes: aad:TC41_0457

3. 3,4-Dihydroxyphenylglycolaldehyde Reductase, EC 1.1.1.1
   3,4-Dihydroxymandelaldehyde + NADH + H+ <-> 3,4-Dihydroxyphenylethyleneglycol + NAD  (cytosol)
   Genes: gvg:HMPREF0421_20841 or gvg:HMPREF0421_21285

4. 3-(4-Hydroxyphenyl)pyruvate keto-enol-isomerase, EC 5.3.2.1
   p-hydroxyphenylpyruvate -> 4-Hydroxy-enol-phenylpyruvate  (cytosol)
   Genes: nop:Nos7524_1812

5. 3,4-Dihydroxy-L-Phenylalanine:Oxygen 4,5-Oxidoreductase (Recyclizing), EC 1.13.11.-, 1.13.11.29
   L-Dopa + O2 -> 4-(L-Alanin-3-yl)-2-hydroxy-cis,cis-muconate 6-semialdehyde + H+  (cytosol)
   Genes: mtv:RVBD_0781

Subsystem: Tyrosine metabolism